# De Novo Triacylglycerol Biosynthesis TG(i-20:0/a-25:0/19:0) (SMP0164091, PW165760)

Organism: Bos taurus
Category: Metabolite Pathway / Metabolic
Propagated by homology from SMP0040338

## Description
A triglyceride (TG, triacylglycerol, TAG, or triacylglyceride) is an ester derived from glycerol and three fatty acids. Triglycerides are the main constituents of body fat in humans and other animals, as well as vegetable fat. They are also present in the blood to enable the bidirectional transference of adipose fat and blood glucose from the liver, and are a major component of human skin oils. (Wikipedia) De novo biosynthesis of triglycerides is also known as the phosphatidic acid pathway, and it is mainly associated with the liver and adipose tissue. All membrane-localized enzymes are coloured dark green in the image. First, dihydroxyacetone phosphate (or glycerone phosphate) from glycolysis is used by the cytosolic enzyme glycerol-3-phosphate dehydrogenase [NAD(+)] to synthesize sn-glycerol 3-phosphate. Second, the mitochondrial outer membrane enzyme glycerol-3-phosphate acyltransferase esterifies an acyl-group to the sn-1 position of sn-glycerol 3-phosphate to form 1-acyl-sn-glycerol 3-phosphate (lysophosphatidic acid or LPA). The next three steps are localized to the endoplasmic reticulum membrane. The enzyme 1-acyl-sn-glycerol-3-phosphate acyltransferase converts LPA into phosphatidic acid (1,2-diacyl-sn-glycerol 3-phosphate) by esterifying an acyl-group to the sn-2 position of the glycerol backbone. Next, magnesium-dependent phosphatidate phosphatase catalyzes the conversion of phosphatidic acid into diacylglycerol. Last, the enzyme diacylglycerol O-acyltransferase synthesizes triacylglycerol from diacylglycerol and a fatty acyl-CoA.

## Proteins
Glycerol-3-phosphate dehydrogenase [NAD(+)], cytoplasmic (GPD1, Q5EA88)

## Metabolites
Anteisopentacosanoyl-CoA; Coenzyme A; DG(i-20:0/a-25:0/0:0); Dihydroxyacetone phosphate; Glycerol 3-phosphate; Hydrogen Ion; Isoeicosanoyl-CoA; LysoPA(i-20:0/0:0); NAD; NADH; Nonadecanoyl-CoA; PA(i-20:0/a-25:0); Phosphate; TG(i-20:0/a-25:0/19:0); Water

## Reactions among these elements
1. Dihydroxyacetone phosphate + NADH => Glycerol 3-phosphate + NAD; enzyme: Glycerol-3-phosphate dehydrogenase [NAD(+)], cytoplasmic (GPD1)
2. Isoeicosanoyl-CoA + Glycerol 3-phosphate => Coenzyme A + LysoPA(i-20:0/0:0); enzyme: Glycerol-3-phosphate acyltransferase (GNPAT)
3. LysoPA(i-20:0/0:0) + Anteisopentacosanoyl-CoA => Coenzyme A + PA(i-20:0/a-25:0); enzyme: 1-Acyl-sn-glycerol-3-phosphate acyltransferase
4. PA(i-20:0/a-25:0) + Water => DG(i-20:0/a-25:0/0:0) + Phosphate; enzyme: Phosphatidate phosphatase
5. DG(i-20:0/a-25:0/0:0) + Nonadecanoyl-CoA => TG(i-20:0/a-25:0/19:0) + Coenzyme A; enzyme: Diacylglycerol O-acyltransferase

## References
PMID 16305752, PMID 16276094, PMID 11860120, PMID 19393038, PMID 11827942, PMID 12077321